Reactions with no subsystem in Homo sapiens (part 4 of 42)
Subsystem of ecHuman-basic (HanhanXioyoge/ECOMAP), a genome-scale metabolic model of Homo sapiens. It holds 8150 reactions and 2328 genes.

306. MAR01109, EC 1.14.13.30
   12-oxo-20-hydroxy-LTB4 + H+ + NADPH + O2 => 12-oxo-20-dihydroxy-LTB4 + H2O + NADP+  (cytosol)
   Genes: CYP4F11 or CYP4F22 or CYP4F2 or CYP4F8 or CYP4F3

307. MAR01111, EC 1.14.13.30
   12-oxo-20-dihydroxy-LTB4 + H+ + NADPH + O2 => 12-oxo-20-trihydroxy-LTB4 + H2O + NADP+  (cytosol)
   Genes: CYP4F11 or CYP4F22 or CYP4F2 or CYP4F8 or CYP4F3

308. (reversible) (MAR01114_REV)
   12-oxo-20-trihydroxy-LTB4 => 12-oxo-20-carboxy-LTB4 + H+ + H2O  (cytosol)

309. MAR01114
   12-oxo-20-carboxy-LTB4 + H+ + H2O => 12-oxo-20-trihydroxy-LTB4  (cytosol)

310. (reversible) (MAR01116_REV), EC 1.1.1.184
   12-oxo-20-carboxy-LTB4 + H+ + NADPH => 12-oxo-10,11-dihydro-20-COOH-LTB4 + NADP+  (cytosol)
   Genes: DHRS4 or CBR1 or CBR3

311. MAR01116, EC 1.1.1.184
   12-oxo-10,11-dihydro-20-COOH-LTB4 + NADP+ => 12-oxo-20-carboxy-LTB4 + H+ + NADPH  (cytosol)
   Genes: DHRS4 or CBR1 or CBR3

312. (reversible) (MAR01113_REV)
   12-oxo-20-dihydroxy-LTB4 => 12,20-dioxo-LTB4 + H2O  (cytosol)

313. MAR01113
   12,20-dioxo-LTB4 + H2O => 12-oxo-20-dihydroxy-LTB4  (cytosol)

314. MAR01119, EC 2.5.1.18
   12-keto-LTB4 + GSH => 12-oxo-c-LTB3  (cytosol)
   Genes: MGST1 or GSTO2 or GSTP1 or MGST2 or GSTZ1 or GSTT2B or GSTM1 or GSTM5 or GSTM3 or MGST3 or PTGES or GSTO1 or HPGDS or GSTM4 or GSTA4 or GSTA3 or GSTA5 or GSTK1 or GSTM2 or GSTA1 or GSTA2

315. (reversible) (MAR01119_REV), EC 2.5.1.18
   12-oxo-c-LTB3 => 12-keto-LTB4 + GSH  (cytosol)
   Genes: MGST1 or GSTO2 or GSTP1 or MGST2 or GSTZ1 or GSTT2B or GSTM1 or GSTM5 or GSTM3 or MGST3 or PTGES or GSTO1 or HPGDS or GSTM4 or GSTA4 or GSTA3 or GSTA5 or GSTK1 or GSTM2 or GSTA1 or GSTA2

316. MAR01228, EC 1.3.1.-
   12-keto-LTB4 + H+ + NADH => 10,11-dihydro-12-oxo-LTB4 + NAD+  (cytosol)
   Genes: PTGR1 or HSD17B12 or TECRL

317. MAR01231, EC 1.1.1.184
   10,11-dihydro-12-oxo-LTB4 + H+ + NADPH => 10,11-dihydro-LTB4 + NADP+  (cytosol)
   Genes: DHRS4 or CBR1 or CBR3

318. MAR01234, EC 1.14.13.30
   10,11-dihydro-LTB4 + H+ + NADPH + O2 => 20-OH-10,11-dihydro-LTB4 + H2O + NADP+  (cytosol)
   Genes: CYP4F11 or CYP4F22 or CYP4F2 or CYP4F8 or CYP4F3

319. MAR01236, EC 1.14.13.30
   20-OH-10,11-dihydro-LTB4 + H+ + NADPH + O2 => 10,11-dihydro-20-dihydroxy-LTB4 + H2O + NADP+  (cytosol)
   Genes: CYP4F11 or CYP4F22 or CYP4F2 or CYP4F8 or CYP4F3

320. MAR01238, EC 1.14.13.30
   10,11-dihydro-20-dihydroxy-LTB4 + H+ + NADPH + O2 => 10,11-dihydro-20-trihydroxy-LTB4 + H2O + NADP+  (cytosol)
   Genes: CYP4F11 or CYP4F22 or CYP4F2 or CYP4F8 or CYP4F3

321. MAR01241
   10,11-dihydro-20-trihydroxy-LTB4 => 20-COOH-10,11-dihydro-LTB4 + H+ + H2O  (cytosol)

322. (reversible) (MAR01241_REV)
   20-COOH-10,11-dihydro-LTB4 + H+ + H2O => 10,11-dihydro-20-trihydroxy-LTB4  (cytosol)

323. MAR01244, EC 1.1.1.184
   20-COOH-10,11-dihydro-LTB4 + NADP+ => 20-COOH-LTB4 + H+ + NADPH  (cytosol)
   Genes: DHRS4 or CBR1 or CBR3

324. MAR01132, EC 1.2.1.3
   20-COOH-LTB4 + 2 H+ + NADH => 20-oxo-LTB4 + H2O + NAD+  (cytosol)
   Genes: ALDH3A2 or ALDH2 or ALDH1B1 or ALDH9A1 or ALDH7A1

325. (reversible) (MAR01129_REV), EC 1.1.1.1
   20-oxo-LTB4 + H+ + NADH => 20-OH-LTB4 + NAD+  (cytosol)
   Genes: ADHFE1 or ADH6 or ADH1A or ADH7 or ADH1B or ADH5 or ADH4 or ADH1C

326. MAR01129, EC 1.1.1.1
   20-OH-LTB4 + NAD+ => 20-oxo-LTB4 + H+ + NADH  (cytosol)
   Genes: ADHFE1 or ADH6 or ADH1A or ADH7 or ADH1B or ADH5 or ADH4 or ADH1C

327. (reversible) (MAR01132_REV), EC 1.2.1.3
   20-oxo-LTB4 + H2O + NAD+ => 20-COOH-LTB4 + 2 H+ + NADH  (cytosol)
   Genes: ALDH3A2 or ALDH2 or ALDH1B1 or ALDH9A1 or ALDH7A1

328. MAR01248, EC 6.2.1.3
   20-COOH-LTB4 + ATP + CoA => 20-CoA-20-oxo-LTB4 + AMP + PPi  (cytosol)
   Genes: ACSL4 or ACSBG1 or ACSL3 or ACSBG2 or SLC27A2 or ACSL1 or ACSL6 or ACSL5

329. (6Z,8E,10E,14Z)-(5S,12R)-5,12-dihydroxyicosa-6,8,10,14-tetraenoate,[reduced NADPH---hemoprotein reductase]:oxygen oxidoreductase (20-hydroxylating) (MAR01137), EC 1.14.13.30
   20-OH-LTB4 + H+ + NADPH + O2 => 20-dihydroxy-LTB4 + H2O + NADP+  (cytosol)
   Genes: CYP4F11 or CYP4F22 or CYP4F2 or CYP4F8 or CYP4F3

330. MAR01139, EC 1.14.13.30
   20-dihydroxy-LTB4 + H+ + NADPH + O2 => 20-trihydroxy-LTB4 + H2O + NADP+  (cytosol)
   Genes: CYP4F11 or CYP4F22 or CYP4F2 or CYP4F8 or CYP4F3

331. MAR01263, EC 6.2.1.3
   10,11-dihydro-LTB4 + ATP + CoA => 10,11-dihydro-LTB4-CoA + AMP + PPi  (cytosol)
   Genes: ACSL4 or ACSBG1 or ACSL3 or ACSBG2 or SLC27A2 or ACSL1 or ACSL6 or ACSL5

332. (reversible) (MAR01285_REV)
   10,11-dihydro-LTB4 => 10,11-dihydro-12-epi-LTB4  (cytosol)

333. MAR01280, EC 1.1.1.184
   10,11-dihydro-12-epi-LTB4 + NADP+ => 10,11-dihydro-12-oxo-LTB4 + H+ + NADPH  (cytosol)
   Genes: DHRS4 or CBR1 or CBR3

334. (reversible) (MAR01280_REV), EC 1.1.1.184
   10,11-dihydro-12-oxo-LTB4 + H+ + NADPH => 10,11-dihydro-12-epi-LTB4 + NADP+  (cytosol)
   Genes: DHRS4 or CBR1 or CBR3

335. MAR01285
   10,11-dihydro-12-epi-LTB4 => 10,11-dihydro-LTB4  (cytosol)

336. Leukotriene-B4 20-Monooxygenase (MAR03840), EC 1.14.13.30
   10,11-dihydro-12-epi-LTB4 + H+ + NADPH + O2 => 20-OH-10,11-dihydro-LTB4 + H2O + NADP+  (cytosol)

337. Glutathione: 15-HPETE oxidoreductase (reversible) (MAR00988_REV), EC 1.11.1.9
   15(S)-HPETE + 2 GSH => 15(S)-HETE + GSSG + H2O  (cytosol)
   Genes: GPX7 or PRDX6 or GPX8 or GPX4 or GPX2 or GPX6 or GPX3 or GPX5 or GPX1

338. Glutathione: 15-HPETE oxidoreductase (MAR00988), EC 1.11.1.9
   15(S)-HETE + GSSG + H2O => 15(S)-HPETE + 2 GSH  (cytosol)
   Genes: GPX7 or PRDX6 or GPX8 or GPX4 or GPX2 or GPX6 or GPX3 or GPX5 or GPX1

339. MAR00991, EC 1.14.14.1
   15(S)-HPETE => 15H-11,12-EETA  (cytosol)
   Genes: CYP3A43 or CYP2D6 or CYP3A5 or CYP2C18 or CYP2E1 or CYP2J2 or CYP19A1 or CYP1B1 or CYP2C9 or CYP2C8 or CYP1A1 or CYP1A2 or CYP4B1 or CYP2U1 or CYP3A4 or CYP3A7 or CYP2C19 or CYP2S1 or CYP4F11 or CYP4Z1 or CYP4F12 or CYP4X1 or CYP4F8 or CYP2B6 or CYP2F1 or CYP2A13 or CYP2A7 or CYP2A6

340. (reversible) (MAR00991_REV), EC 1.14.14.1
   15H-11,12-EETA => 15(S)-HPETE  (cytosol)
   Genes: CYP3A43 or CYP2D6 or CYP3A5 or CYP2C18 or CYP2E1 or CYP2J2 or CYP19A1 or CYP1B1 or CYP2C9 or CYP2C8 or CYP1A1 or CYP1A2 or CYP4B1 or CYP2U1 or CYP3A4 or CYP3A7 or CYP2C19 or CYP2S1 or CYP4F11 or CYP4Z1 or CYP4F12 or CYP4X1 or CYP4F8 or CYP2B6 or CYP2F1 or CYP2A13 or CYP2A7 or CYP2A6

341. (reversible) (MAR00993_REV), EC 1.14.14.1
   15(S)-HPETE => 11h-14,15-EETA  (cytosol)
   Genes: CYP3A43 or CYP2D6 or CYP3A5 or CYP2C18 or CYP2E1 or CYP2J2 or CYP19A1 or CYP1B1 or CYP2C9 or CYP2C8 or CYP1A1 or CYP1A2 or CYP4B1 or CYP2U1 or CYP3A4 or CYP3A7 or CYP2C19 or CYP2S1 or CYP4F11 or CYP4Z1 or CYP4F12 or CYP4X1 or CYP4F8 or CYP2B6 or CYP2F1 or CYP2A13 or CYP2A7 or CYP2A6

342. MAR00993, EC 1.14.14.1
   11h-14,15-EETA => 15(S)-HPETE  (cytosol)
   Genes: CYP3A43 or CYP2D6 or CYP3A5 or CYP2C18 or CYP2E1 or CYP2J2 or CYP19A1 or CYP1B1 or CYP2C9 or CYP2C8 or CYP1A1 or CYP1A2 or CYP4B1 or CYP2U1 or CYP3A4 or CYP3A7 or CYP2C19 or CYP2S1 or CYP4F11 or CYP4Z1 or CYP4F12 or CYP4X1 or CYP4F8 or CYP2B6 or CYP2F1 or CYP2A13 or CYP2A7 or CYP2A6

343. (reversible) (MAR01010_REV), EC 1.13.11.31
   15(S)-HPETE => 14,15-DiHETE  (cytosol)
   Genes: ALOX12

344. MAR01010, EC 1.13.11.31
   14,15-DiHETE => 15(S)-HPETE  (cytosol)
   Genes: ALOX12

345. MAR01015, EC 1.13.11.34
   15(S)-HPETE + O2 => 5,6-epoxytetraene + H2O2  (cytosol)
   Genes: ALOX5

346. MAR01020, EC 3.3.2.9, 3.3.2.10
   5,6-epoxytetraene + H2O => lipoxin B4  (cytosol)
   Genes: EPHX2 or EPHX1

347. (reversible) (MAR01020_REV), EC 3.3.2.9, 3.3.2.10
   lipoxin B4 => 5,6-epoxytetraene + H2O  (cytosol)
   Genes: EPHX2 or EPHX1

348. MAR01025, EC 3.3.2.9, 3.3.2.10
   5,6-epoxytetraene + H2O => lipoxin A4  (cytosol)
   Genes: EPHX2 or EPHX1

349. (reversible) (MAR01025_REV), EC 3.3.2.9, 3.3.2.10
   lipoxin A4 => 5,6-epoxytetraene + H2O  (cytosol)
   Genes: EPHX2 or EPHX1

350. MAR01093, EC 1.13.11.31, 1.13.11.34
   5,6-epoxytetraene + H2O + NADP+ => H+ + leukotriene A4 + NADPH + O2  (cytosol)
   Genes: ALOX5 or ALOX12

351. (7E,9E,11Z,14Z)-(5S,6S)-5,6-Epoxyicosa-7,9,11,14-tetraenoate hydrolase (MAR01080), EC 3.3.2.6, 3.4.11.6
   H2O + leukotriene A4 => leukotriene B4  (cytosol)
   Genes: LTA4H or RNPEP

352. (6Z,8E,10E,14Z)-(5S,12R)-5,12-dihydroxyicosa-6,8,10,14-tetraenoate,[reduced NADPH---hemoprotein reductase]:oxygen oxidoreductase (20-hydroxylating) (MAR01126), EC 1.14.13.30
   H+ + leukotriene B4 + NADPH + O2 => 20-OH-LTB4 + H2O + NADP+  (cytosol)
   Genes: CYP4F11 or CYP4F22 or CYP4F2 or CYP4F8 or CYP4F3

353. Carbonyl Reductase (NADPH) (MAR03886), EC 1.1.1.184
   leukotriene B4 + NADP+ => 5-oxo-12-HETE + H+ + NADPH  (cytosol)
   Genes: CBR1 or CBR3

354. MAR00979
   5-oxo-12-HETE => 5-oxo-6-trans-LTB4  (cytosol)

355. (reversible) (MAR00979_REV)
   5-oxo-6-trans-LTB4 => 5-oxo-12-HETE  (cytosol)

356. (reversible) (MAR00980_REV), EC 1.1.1.184
   5-oxo-12-HETE + H+ + NADPH => 5,12-DiHETE + NADP+  (cytosol)
   Genes: DHRS4 or CBR1 or CBR3

357. MAR00980, EC 1.1.1.184
   5,12-DiHETE + NADP+ => 5-oxo-12-HETE + H+ + NADPH  (cytosol)
   Genes: DHRS4 or CBR1 or CBR3

358. (reversible) (MAR01186_REV)
   5-oxo-12-HETE => 5-oxo-(6E)-12-epi-LTB4  (cytosol)

359. MAR01186
   5-oxo-(6E)-12-epi-LTB4 => 5-oxo-12-HETE  (cytosol)

360. Carbonyl Reductase (NADPH) (reversible) (MAR03886_REV), EC 1.1.1.184
   5-oxo-12-HETE + H+ + NADPH => leukotriene B4 + NADP+  (cytosol)
   Genes: CBR1 or CBR3

361. Leukotriene-B4 20-Monooxygenase (MAR03909), EC 1.14.13.30
   H+ + leukotriene B4 + NADPH + O2 => 5,12,20-TriHETE + H2O + NADP+  (cytosol)

362. MAR01190, EC 1.1.1.184
   5-oxo-(6E)-12-epi-LTB4 + H+ + NADPH => 6-trans-12-epi-LTB4 + NADP+  (cytosol)
   Genes: DHRS4 or CBR1 or CBR3

363. (reversible) (MAR01190_REV), EC 1.1.1.184
   6-trans-12-epi-LTB4 + NADP+ => 5-oxo-(6E)-12-epi-LTB4 + H+ + NADPH  (cytosol)
   Genes: DHRS4 or CBR1 or CBR3

364. MAR01193, EC 1.14.14.1
   5-oxo-(6E)-12-epi-LTB4 + H+ + NADPH => 6,7-dihydro-5-oxo-12-epi-LTB4 + NADP+  (cytosol)
   Genes: CYP3A43 or CYP2D6 or CYP3A5 or CYP2C18 or CYP2E1 or CYP2J2 or CYP19A1 or CYP1B1 or CYP2C9 or CYP2C8 or CYP1A1 or CYP1A2 or CYP4B1 or CYP2U1 or CYP3A4 or CYP3A7 or CYP2C19 or CYP2S1 or CYP4F11 or CYP4Z1 or CYP4F12 or CYP4X1 or CYP4F8 or CYP2B6 or CYP2F1 or CYP2A13 or CYP2A7 or CYP2A6

365. (reversible) (MAR01193_REV), EC 1.14.14.1
   6,7-dihydro-5-oxo-12-epi-LTB4 + NADP+ => 5-oxo-(6E)-12-epi-LTB4 + H+ + NADPH  (cytosol)
   Genes: CYP3A43 or CYP2D6 or CYP3A5 or CYP2C18 or CYP2E1 or CYP2J2 or CYP19A1 or CYP1B1 or CYP2C9 or CYP2C8 or CYP1A1 or CYP1A2 or CYP4B1 or CYP2U1 or CYP3A4 or CYP3A7 or CYP2C19 or CYP2S1 or CYP4F11 or CYP4Z1 or CYP4F12 or CYP4X1 or CYP4F8 or CYP2B6 or CYP2F1 or CYP2A13 or CYP2A7 or CYP2A6

366. (reversible) (MAR01197_REV)
   6,7-dihydro-5-oxo-12-epi-LTB4 + H+ + NADPH => 6,7-dihydro-12-epi-LTB4 + NADP+  (cytosol)

367. MAR01197
   6,7-dihydro-12-epi-LTB4 + NADP+ => 6,7-dihydro-5-oxo-12-epi-LTB4 + H+ + NADPH  (cytosol)

368. MAR01200, EC 6.2.1.3
   6,7-dihydro-5-oxo-12-epi-LTB4 + ATP + CoA => 5-oxo-12(S)-hydroxy-eicosa-(8E,10E,14Z)-trienoyl-CoA + AMP + PPi  (cytosol)
   Genes: ACSL4 or ACSBG1 or ACSL3 or ACSBG2 or SLC27A2 or ACSL1 or ACSL6 or ACSL5

369. MAR00981, EC 1.14.13.30
   5,12-DiHETE + H+ + NADPH + O2 => 5,12,20-TriHETE + H2O + NADP+  (cytosol)
   Genes: CYP4F11 or CYP4F22 or CYP4F2 or CYP4F8 or CYP4F3

370. MAR01146, EC 1.1.1.184
   5-oxo-6-trans-LTB4 + H+ + NADPH => 6-trans-LTB4 + NADP+  (cytosol)
   Genes: DHRS4 or CBR1 or CBR3

371. (reversible) (MAR01146_REV), EC 1.1.1.184
   6-trans-LTB4 + NADP+ => 5-oxo-6-trans-LTB4 + H+ + NADPH  (cytosol)
   Genes: DHRS4 or CBR1 or CBR3

372. MAR01149
   5-oxo-6-trans-LTB4 + H+ + NADPH => 6,7-dihydro-5-oxo-LTB4 + NADP+  (cytosol)
   Genes: CYP3A43 or CYP2D6 or CYP3A5 or CYP2C18 or CYP2E1 or CYP2J2 or CYP19A1 or CYP1B1 or CYP2C9 or CYP2C8 or CYP1A1 or CYP1A2 or CYP4B1 or CYP2U1 or CYP3A4 or CYP3A7 or CYP2S1 or CYP4F11 or CYP4Z1 or CYP4F12 or CYP4X1 or CYP4F8 or CYP2B6 or CYP2F1 or CYP2A13 or CYP2A7 or CYP2A6

373. (reversible) (MAR01149_REV)
   6,7-dihydro-5-oxo-LTB4 + NADP+ => 5-oxo-6-trans-LTB4 + H+ + NADPH  (cytosol)
   Genes: CYP3A43 or CYP2D6 or CYP3A5 or CYP2C18 or CYP2E1 or CYP2J2 or CYP19A1 or CYP1B1 or CYP2C9 or CYP2C8 or CYP1A1 or CYP1A2 or CYP4B1 or CYP2U1 or CYP3A4 or CYP3A7 or CYP2S1 or CYP4F11 or CYP4Z1 or CYP4F12 or CYP4X1 or CYP4F8 or CYP2B6 or CYP2F1 or CYP2A13 or CYP2A7 or CYP2A6

374. MAR01153, EC 1.14.14.1
   6,7-dihydro-5-oxo-LTB4 + H+ + NADPH => 6,7-dihydro-LTB4 + NADP+  (cytosol)
   Genes: CYP3A43 or CYP2D6 or CYP3A5 or CYP2C18 or CYP2E1 or CYP2J2 or CYP19A1 or CYP1B1 or CYP2C9 or CYP2C8 or CYP1A1 or CYP1A2 or CYP4B1 or CYP2U1 or CYP3A4 or CYP3A7 or CYP2C19 or CYP2S1 or CYP4F11 or CYP4Z1 or CYP4F12 or CYP4X1 or CYP4F8 or CYP2B6 or CYP2F1 or CYP2A13 or CYP2A7 or CYP2A6

375. (reversible) (MAR01153_REV), EC 1.14.14.1
   6,7-dihydro-LTB4 + NADP+ => 6,7-dihydro-5-oxo-LTB4 + H+ + NADPH  (cytosol)
   Genes: CYP3A43 or CYP2D6 or CYP3A5 or CYP2C18 or CYP2E1 or CYP2J2 or CYP19A1 or CYP1B1 or CYP2C9 or CYP2C8 or CYP1A1 or CYP1A2 or CYP4B1 or CYP2U1 or CYP3A4 or CYP3A7 or CYP2C19 or CYP2S1 or CYP4F11 or CYP4Z1 or CYP4F12 or CYP4X1 or CYP4F8 or CYP2B6 or CYP2F1 or CYP2A13 or CYP2A7 or CYP2A6

376. MAR01157, EC 6.2.1.3
   6,7-dihydro-5-oxo-LTB4 + ATP + CoA => 5-oxo-12(R)-hydroxy-eicosa-(8E,10E,14Z)-trienoyl-CoA + AMP + PPi  (cytosol)
   Genes: ACSL4 or ACSBG1 or ACSL3 or ACSBG2 or SLC27A2 or ACSL1 or ACSL6 or ACSL5

377. (7E,9E,11Z,14Z)-(5S,6S)-5,6-Epoxyicosa-7,9,11,14-tetraenoate:glutathione leukotriene-transferase (epoxide-ring-opening) (MAR01081), EC 4.4.1.20
   GSH + leukotriene A4 => leukotriene C4  (cytosol)
   Genes: LTC4S

378. leukotriene-C4 hydrolase (MAR04796), EC 2.3.2.2
   H2O + leukotriene C4 => glutamate + LTD4  (cytosol)
   Genes: GGT5 or GGT1 or GGTLC2 or GGT7 or GGT6 or GGTLC3

379. L-Aspartate:2-oxoglutarate aminotransferase (reversible) (MAR03829_REV), EC 2.6.1.1
   glutamate + OAA => AKG + aspartate  (cytosol)
   Genes: GOT1 or GOT1L1

380. Isocitrate:NADP+ oxidoreductase (decarboxylating) (reversible) (MAR00710_REV), EC 1.1.1.42
   AKG + CO2 + NADPH => isocitrate + NADP+  (cytosol)
   Genes: IDH1

381. Isocitrate:NADP+ oxidoreductase (decarboxylating) (MAR00710), EC 1.1.1.42
   isocitrate + NADP+ => AKG + CO2 + NADPH  (cytosol)
   Genes: IDH1

382. 2-Hydroxyglutarate:(acceptor) 2-oxidoreductase (MAR00718), EC 1.1.99.2
   AKG + FADH2 => 2-hydroxyglutarate + FAD  (cytosol)
   Genes: L2HGDH

383. MAR00719, EC 1.1.1.95
   AKG + H+ + NADH => 2-hydroxyglutarate + NAD+  (cytosol)
   Genes: PHGDH

384. L-Valine:2-oxoglutarate aminotransferase (MAR03747), EC 2.6.1.42
   AKG + valine => 3-methyl-2-oxobutyrate + glutamate  (cytosol)
   Genes: BCAT1

385. Formation of 2-Hydroxy-Isovalerate (MAR11479), EC 1.1.1.27
   3-methyl-2-oxobutyrate + H+ + NADH => NAD+ + 2-Hydroxy-Isovalerate  (cytosol)
   Genes: LDHB or LDHA or LDHC or LDHAL6A or LDHD or LDHAL6B

386. Formation of 2-Hydroxy-Isovalerate (reversible) (MAR11479_REV), EC 1.1.1.27
   NAD+ + 2-Hydroxy-Isovalerate => 3-methyl-2-oxobutyrate + H+ + NADH  (cytosol)
   Genes: LDHB or LDHA or LDHC or LDHAL6A or LDHD or LDHAL6B

387. 3-Phosphoserine:2-oxoglutarate aminotransferase (MAR03841), EC 2.6.1.52
   3-phosphonooxypyruvate + glutamate => 3-phosphoserine + AKG  (cytosol)
   Genes: PSAT1

388. 3-Phosphoserine:2-oxoglutarate aminotransferase (reversible) (MAR03841_REV), EC 2.6.1.52
   3-phosphoserine + AKG => 3-phosphonooxypyruvate + glutamate  (cytosol)
   Genes: PSAT1

389. 3-Phospho-D-glycerate:NAD+ 2-oxidoreductase (reversible) (MAR03839_REV), EC 1.1.1.95
   3-phosphonooxypyruvate + H+ + NADH => 3-phospho-D-glycerate + NAD+  (cytosol)
   Genes: PHGDH or UBAC2

390. 3-Phospho-D-glycerate:NAD+ 2-oxidoreductase (MAR03839), EC 1.1.1.95
   3-phospho-D-glycerate + NAD+ => 3-phosphonooxypyruvate + H+ + NADH  (cytosol)
   Genes: PHGDH or UBAC2

391. D-phosphoglycerate 2,3-phosphomutase (reversible) (MAR04365_REV), EC 5.4.2.11
   3-phospho-D-glycerate => 2-phospho-D-glycerate  (cytosol)
   Genes: PGAM2 or PGAM1 or BPGM or PGAM4

392. 2-phospho-D-glycerate hydro-lyase (phosphoenolpyruvate-forming) (MAR04363), EC 4.2.1.11
   2-phospho-D-glycerate => H2O + PEP  (cytosol)
   Genes: ENO1 or ENO3 or ENO2

393. GTP:pyruvate 2-O-phosphotransferase (MAR04171), EC 2.7.1.40
   GDP + H+ + PEP => GTP + pyruvate  (cytosol)
   Genes: PKM or PKLR

394. L-Alanine:2-oxoglutarate aminotransferase (reversible) (MAR03899_REV), EC 2.6.1.2
   glutamate + pyruvate => AKG + alanine  (cytosol)
   Genes: GPT

395. L-Leucine:2-oxoglutarate aminotransferase (MAR03777), EC 2.6.1.42
   AKG + isoleucine => 2-oxo-3-methylvalerate + glutamate  (cytosol)
   Genes: BCAT1

396. Formation of 2-Hydroxy-3-Methyl-Valerate (MAR11476), EC 1.1.1.27
   2-oxo-3-methylvalerate + H+ + NADH => NAD+ + 2-Hydroxy-3-Methyl-Valerate  (cytosol)
   Genes: LDHB or LDHA or LDHC or LDHAL6A or LDHD or LDHAL6B

397. Formation of 2-Hydroxy-3-Methyl-Valerate (reversible) (MAR11476_REV), EC 1.1.1.27
   NAD+ + 2-Hydroxy-3-Methyl-Valerate => 2-oxo-3-methylvalerate + H+ + NADH  (cytosol)
   Genes: LDHB or LDHA or LDHC or LDHAL6A or LDHD or LDHAL6B

398. L-Glutamate:ammonia ligase (ADP-forming) (MAR03890), EC 6.3.1.2
   ATP + glutamate + NH3 => ADP + glutamine + Pi  (cytosol)
   Genes: GLUL

399. L-aspartate:L-glutamine amido-ligase (AMP-forming) (MAR03903), EC 6.3.5.4
   aspartate + ATP + glutamine + H2O => AMP + asparagine + glutamate + H+ + PPi  (cytosol)
   Genes: ASNS

400. L-asparagine amidohydrolase (MAR04172), EC 3.5.1.1, 3.5.1.38
   asparagine + H2O => aspartate + H+ + NH3  (cytosol)
   Genes: ASRGL1 or ASPG

401. L-Citrulline:L-aspartate ligase (AMP-forming) (MAR03811), EC 6.3.4.5
   aspartate + ATP + citrulline => AMP + argininosuccinate + H+ + PPi  (cytosol)
   Genes: ASS1

402. 2-(Nomega-L-arginino)succinate arginine-lyase (fumarate-forming) (reversible) (MAR03813_REV), EC 4.3.2.1
   argininosuccinate => arginine + fumarate  (cytosol)
   Genes: ASL

403. L-Arginine, NADPH:Oxygen Oxidoreductase (Nitric-Oxide-Forming) (MAR02023), EC 1.14.13.39
   arginine + 2 NADPH + 2 O2 => citrulline + 2 H2O + 2 NADP+ + NO  (cytosol)
   Genes: NOS2 or NOS1 or NOS3

404. 2-(Nomega-L-arginino)succinate arginine-lyase (fumarate-forming) (MAR03813), EC 4.3.2.1
   arginine + fumarate => argininosuccinate  (cytosol)
   Genes: ASL

405. L-Arginine amidinohydrolase (MAR03816), EC 3.5.3.1
   arginine + H2O => ornithine + urea  (cytosol)
   Genes: ARG1

406. L-ornithine carboxy-lyase (putrescine-forming) (MAR04212), EC 4.1.1.17
   H+ + ornithine => CO2 + putrescine  (cytosol)
   Genes: ODC1

407. S-adenosylmethioninamine:putrescine 3-aminopropyltransferase (MAR04075), EC 2.5.1.16
   putrescine + S-adenosylmethioninamine => 5-methylthioadenosine + H+ + spermidine  (cytosol)
   Genes: SRM

408. S-methyl-5'-thioadenosine:phosphate S-methyl-5-thio-alpha-D-ribosyl-transferase (MAR05384), EC 2.4.2.28
   5-methylthioadenosine + Pi => adenine + methylthioribose-1p  (cytosol)
   Genes: MTAP

409. AMP:diphosphate phospho-D-ribosyltransferase (MAR04085), EC 2.4.2.7
   adenine + PRPP => AMP + PPi  (cytosol)
   Genes: APRT

410. Deoxyadenosine:orthophosphate ribosyltransferase (MAR04695), EC 2.4.2.1, 2.4.2.4
   2-deoxy-D-ribose-1-phosphate + adenine => deoxyadenosine + Pi  (cytosol)
   Genes: PNP

411. ATP:deoxyadenosine 5'-phosphotransferase (MAR04633), EC 2.7.1.76
   ATP + deoxyadenosine => ADP + dAMP + H+  (cytosol)
   Genes: ADA

412. ATP:dAMP phosphotransferase (reversible) (MAR04480_REV), EC 2.7.4.11, 2.7.4.3
   ATP + dAMP => ADP + dADP  (cytosol)
   Genes: AK2 or ACADVL or AK6 or ACOX3 or AK1 or ACADM or AK7 or AK3 or ACAD8 or AK5 or AK9 or AK4 or AK8 or ACAD9

413. ATP:dADP phosphotransferase (reversible) (MAR04044_REV), EC 2.7.4.6
   ATP + dADP => ADP + dATP  (cytosol)
   Genes: NME3 or NME4 or NME7 or NME6 or NME1 or NME2

414. ATP:dADP phosphotransferase (MAR04044), EC 2.7.4.6
   ADP + dATP => ATP + dADP  (cytosol)
   Genes: NME3 or NME4 or NME7 or NME6 or NME1 or NME2

415. dATP:pyruvate 2-O-phosphotransferase (MAR04421), EC 2.7.1.40
   dADP + H+ + PEP => dATP + pyruvate  (cytosol)
   Genes: PKM or PKLR

416. dATP:D-glucose 6-phosphotransferase (MAR04487), EC 2.7.1.1
   dATP + glucose => dADP + glucose-6-phosphate + H+  (cytosol)
   Genes: HKDC1 or HK1 or HK2 or HK3

417. ATP:dAMP phosphotransferase (MAR04480), EC 2.7.4.11, 2.7.4.3
   ADP + dADP => ATP + dAMP  (cytosol)
   Genes: AK2 or ACADVL or AK6 or ACOX3 or AK1 or ACADM or AK7 or AK3 or ACAD8 or AK5 or AK9 or AK4 or AK8 or ACAD9

418. 2'-deoxyadenosine 5'-monophosphate phosphohydrolase (MAR04632), EC 3.1.3.5
   dAMP + H2O => deoxyadenosine + Pi  (cytosol)
   Genes: ACP3 or NT5C2 or NT5C1A or NT5C3A or NT5C or NT5E or NT5C3B or RBAK or NT5C1B or NT5M

419. deoxyadenosine aminohydrolase (MAR04694), EC 3.5.4.4
   deoxyadenosine + H2O => deoxyinosine + NH3  (cytosol)
   Genes: ADA2 or ADA

420. Deoxyinosine:orthophosphate ribosyltransferase (reversible) (MAR04709_REV), EC 2.4.2.1, 2.4.2.4
   deoxyinosine + Pi => 2-deoxy-D-ribose-1-phosphate + hypoxanthine  (cytosol)
   Genes: PNP

421. thymidine:phosphate deoxy-alpha-D-ribosyltransferase (MAR04485), EC 2.4.2.1, 2.4.2.4
   2-deoxy-D-ribose-1-phosphate + thymine => Pi + thymidine  (cytosol)
   Genes: TYMP

422. ATP:thymidine 5'-phosphotransferase (MAR04054), EC 2.7.1.21
   ATP + thymidine => ADP + dTMP + H+  (cytosol)
   Genes: TK1

423. thymidylate 5'-phosphohydrolase (MAR04056), EC 3.1.3.5, 3.1.3.35
   dTMP + H2O => Pi + thymidine  (cytosol)
   Genes: ACP3 or NT5C2 or NT5C1A or NT5C3A or NT5C or NT5E or NT5C3B or RBAK or NT5C1B or NT5M

424. thymidine:phosphate deoxy-alpha-D-ribosyltransferase (reversible) (MAR04485_REV), EC 2.4.2.1, 2.4.2.4
   Pi + thymidine => 2-deoxy-D-ribose-1-phosphate + thymine  (cytosol)
   Genes: TYMP

425. Deoxyguanosine:orthophosphate ribosyltransferase (MAR04603), EC 2.4.2.1, 2.4.2.4
   2-deoxy-D-ribose-1-phosphate + guanine => deoxyguanosine + Pi  (cytosol)
   Genes: PNP

426. ATP:deoxyguanosine 5'-phosphotransferase (MAR04600), EC 2.7.1.113
   ATP + deoxyguanosine => ADP + dGMP + H+  (cytosol)
   Genes: DGUOK

427. 2'-deoxyguanosine 5'-monophosphate phosphohydrolase (MAR04602), EC 3.1.3.5
   dGMP + H2O => deoxyguanosine + Pi  (cytosol)
   Genes: ACP3 or NT5C2 or NT5C1A or NT5C3A or NT5C or NT5E or NT5C3B or RBAK or NT5C1B or NT5M

428. Deoxyguanosine:orthophosphate ribosyltransferase (reversible) (MAR04603_REV), EC 2.4.2.1, 2.4.2.4
   deoxyguanosine + Pi => 2-deoxy-D-ribose-1-phosphate + guanine  (cytosol)
   Genes: PNP

429. deoxyuridine:orthophosphate 2-deoxy-D-ribosyltransferase (MAR04680), EC 2.4.2.3
   2-deoxy-D-ribose-1-phosphate + uracil => deoxyuridine + Pi  (cytosol)
   Genes: UPP2 or UPP1

430. ATP:deoxyuridine 5'-phosphotransferase (MAR04641), EC 2.7.1.21
   ATP + deoxyuridine => ADP + dUMP + H+  (cytosol)
   Genes: TK1

431. ATP:dUMP phosphotransferase (reversible) (MAR03968_REV), EC 2.7.4.9
   ATP + dUMP => ADP + dUDP  (cytosol)
   Genes: DTYMK

432. MAR03965, EC 3.6.1.23
   dUDP + H2O => dUMP + H+ + Pi  (cytosol)
   Genes: DUT

433. 2'-deoxyuridine 5'-monophosphate phosphohydrolase (MAR04642), EC 3.1.3.-
   dUMP + H2O => deoxyuridine + Pi  (cytosol)
   Genes: NT5C or NT5M

434. deoxyuridine:orthophosphate 2-deoxy-D-ribosyltransferase (reversible) (MAR04680_REV), EC 2.4.2.3
   deoxyuridine + Pi => 2-deoxy-D-ribose-1-phosphate + uracil  (cytosol)
   Genes: UPP2 or UPP1

435. Deoxyinosine:orthophosphate ribosyltransferase (MAR04709), EC 2.4.2.1, 2.4.2.4
   2-deoxy-D-ribose-1-phosphate + hypoxanthine => deoxyinosine + Pi  (cytosol)
   Genes: PNP

436. 2-deoxy-D-ribose 1-phosphate 1,5-phosphomutase (MAR04710), EC 5.4.2.7
   2-deoxy-D-ribose-1-phosphate => 2-deoxy-D-ribose-5-phosphate  (cytosol)
   Genes: PGM2

437. 2-deoxy-D-ribose-5-phosphate acetaldehyde-lyase (D-glyceraldehyde-3-phosphate-forming) (MAR04398), EC 4.1.2.4
   2-deoxy-D-ribose-5-phosphate => acetaldehyde + D-glyceraldehyde 3-phosphate  (cytosol)
   Genes: DERA

438. 2-deoxy-D-ribose-5-phosphate acetaldehyde-lyase (D-glyceraldehyde-3-phosphate-forming) (reversible) (MAR04398_REV), EC 4.1.2.4
   acetaldehyde + D-glyceraldehyde 3-phosphate => 2-deoxy-D-ribose-5-phosphate  (cytosol)
   Genes: DERA

439. 2-deoxy-D-ribose 1-phosphate 1,5-phosphomutase (reversible) (MAR04710_REV), EC 5.4.2.7
   2-deoxy-D-ribose-5-phosphate => 2-deoxy-D-ribose-1-phosphate  (cytosol)
   Genes: PGM2

440. MAR08072
   2-deoxy-D-ribose-1-phosphate + H2O => deoxyribose + Pi  (cytosol)

441. ATP:2-deoxy-D-ribose 5-phosphotransferase (MAR08074), EC 2.7.1.15
   ATP + deoxyribose => 2-deoxy-D-ribose-5-phosphate + ADP + H+  (cytosol)
   Genes: RBKS

442. (reversible) (MAR06734_REV)
   acetaldehyde + dopamine => H2O + salsolinol  (cytosol)

443. MAR06734
   H2O + salsolinol => acetaldehyde + dopamine  (cytosol)

444. MAR06765
   3-methoxytyramine + acetaldehyde => H2O + N-methylsalsolinol  (cytosol)

445. (reversible) (MAR06765_REV)
   H2O + N-methylsalsolinol => 3-methoxytyramine + acetaldehyde  (cytosol)

446. 3-Methoxytyramine:oxygen oxidoreductase (deaminating) (copper-containing) (MAR06764), EC 1.4.3.4
   3-methoxytyramine + H2O + O2 => 3-methoxy-4-hydroxyphenylacetaldehyde + H+ + H2O2 + NH3  (cytosol)
   Genes: MAOB or MAOA

447. 3-Methoxy-4-hydroxyphenylacetaldehyde:NAD+ oxidoreductase (MAR06766), EC 1.2.1.5
   3-methoxy-4-hydroxyphenylacetaldehyde + H2O + NAD+ => 2 H+ + homovanillate + NADH  (cytosol)
   Genes: ALDH3B1 or ALDH3A1 or ALDH3B2 or ALDH1A3

448. 3-Methoxy-4-hydroxyphenylacetaldehyde:NADP+ oxidoreductase (MAR06767), EC 1.2.1.5
   3-methoxy-4-hydroxyphenylacetaldehyde + H2O + NADP+ => 2 H+ + homovanillate + NADPH  (cytosol)
   Genes: ALDH3B1 or ALDH3A1 or ALDH3B2 or ALDH1A3

449. (reversible) (MAR06738_REV)
   dopamine + pyruvate => H2O + salsolinol-1-carboxylate  (cytosol)

450. MAR06738
   H2O + salsolinol-1-carboxylate => dopamine + pyruvate  (cytosol)

451. dopamine,ascorbate:oxygen oxidoreductase (beta-hydroxylating) (MAR06741), EC 1.14.17.1
   ascorbate + dopamine + O2 => dehydroascorbic acid + H2O + noradrenaline  (cytosol)
   Genes: DBH

452. (reversible) (MAR01420_REV)
   7-hydroxy-E4-neuroprostane + dehydroascorbic acid + H2O => 7-hydroperoxy-H4-neuroprostane + ascorbate  (cytosol)

453. MAR01420
   7-hydroperoxy-H4-neuroprostane + ascorbate => 7-hydroxy-E4-neuroprostane + dehydroascorbic acid + H2O  (cytosol)

454. (reversible) (MAR01421_REV)
   7-hydroxy-D4-neuroprostane + dehydroascorbic acid + H2O => 7-hydroperoxy-H4-neuroprostane + ascorbate  (cytosol)

455. MAR01421
   7-hydroperoxy-H4-neuroprostane + ascorbate => 7-hydroxy-D4-neuroprostane + dehydroascorbic acid + H2O  (cytosol)

456. (reversible) (MAR01422_REV)
   10-hydroxy-E4-neuroprostane + dehydroascorbic acid + H2O => 10-hydroperoxy-H4-neuroprostane + ascorbate  (cytosol)

457. MAR01422
   10-hydroperoxy-H4-neuroprostane + ascorbate => 10-hydroxy-E4-neuroprostane + dehydroascorbic acid + H2O  (cytosol)

458. (reversible) (MAR01423_REV)
   10-hydroxy-D4-neuroprostane + dehydroascorbic acid + H2O => 10-hydroperoxy-H4-neuroprostane + ascorbate  (cytosol)

459. MAR01423
   10-hydroperoxy-H4-neuroprostane + ascorbate => 10-hydroxy-D4-neuroprostane + dehydroascorbic acid + H2O  (cytosol)

460. (reversible) (MAR01424_REV)
   11-hydroxy-E4-neuroprostane + dehydroascorbic acid + H2O => 11-hydroperoxy-H4-neuroprostane + ascorbate  (cytosol)

461. MAR01424
   11-hydroperoxy-H4-neuroprostane + ascorbate => 11-hydroxy-E4-neuroprostane + dehydroascorbic acid + H2O  (cytosol)

462. (reversible) (MAR01425_REV)
   11-hydroxy-D4-neuroprostane + dehydroascorbic acid + H2O => 11-hydroperoxy-H4-neuroprostane + ascorbate  (cytosol)

463. MAR01425
   11-hydroperoxy-H4-neuroprostane + ascorbate => 11-hydroxy-D4-neuroprostane + dehydroascorbic acid + H2O  (cytosol)

464. (reversible) (MAR01426_REV)
   13-hydroxy-E4-neuroprostane + dehydroascorbic acid + H2O => 13-hydroperoxy-H4-neuroprostane + ascorbate  (cytosol)

465. MAR01426
   13-hydroperoxy-H4-neuroprostane + ascorbate => 13-hydroxy-E4-neuroprostane + dehydroascorbic acid + H2O  (cytosol)

466. (reversible) (MAR01428_REV)
   14-hydroxy-E4-neuroprostane + dehydroascorbic acid + H2O => 14-hydroperoxy-H4-neuroprostane + ascorbate  (cytosol)

467. MAR01428
   14-hydroperoxy-H4-neuroprostane + ascorbate => 14-hydroxy-E4-neuroprostane + dehydroascorbic acid + H2O  (cytosol)

468. (reversible) (MAR01429_REV)
   14-hydroxy-D4-neuroprostane + dehydroascorbic acid + H2O => 14-hydroperoxy-H4-neuroprostane + ascorbate  (cytosol)

469. MAR01429
   14-hydroperoxy-H4-neuroprostane + ascorbate => 14-hydroxy-D4-neuroprostane + dehydroascorbic acid + H2O  (cytosol)

470. (reversible) (MAR01432_REV)
   20-hydroxy-D4-neuroprostane + dehydroascorbic acid + H2O => 20-hydroperoxy-H4-neuroprostane + ascorbate  (cytosol)

471. MAR01432
   20-hydroperoxy-H4-neuroprostane + ascorbate => 20-hydroxy-D4-neuroprostane + dehydroascorbic acid + H2O  (cytosol)

472. (reversible) (MAR01433_REV)
   20-hydroxy-E4-neuroprostane + dehydroascorbic acid + H2O => 20-hydroperoxy-H4-neuroprostane + ascorbate  (cytosol)

473. MAR01433
   20-hydroperoxy-H4-neuroprostane + ascorbate => 20-hydroxy-E4-neuroprostane + dehydroascorbic acid + H2O  (cytosol)

474. (reversible) (MAR06394_REV), EC 1.8.5.-
   dehydroascorbic acid + dihydrolipoate => ascorbate + lipoic acid  (cytosol)

475. MAR01356
   8-peroxy-(5Z,9E,11Z,14Z)-eicosatetraenoate + ascorbate + O2 => 5,9-cyclo-6,8-cycloperoxy-12-hydroperoxy-(10E,14Z)-eicosadienoate + monodehydroascorbate  (cytosol)

476. MAR01357
   5,9-cyclo-6,8-cycloperoxy-12-hydroperoxy-(10E,14Z)-eicosadienoate + 2 ascorbate => 5,9-cyclo-6,8,12-trihydroxy-(10E,14Z)-eicosadienoic acid + 2 dehydroascorbic acid + H2O  (cytosol)

477. MAR06396
   dehydroascorbic acid + H+ + NADPH => ascorbate + NADP+  (cytosol)
   Genes: GLRX2 or GLRX

478. MAR01359
   9-peroxy-(5Z,7E,11Z,14Z)-eicosatetraenoate + ascorbate + O2 => 9,11-cycloperoxy-5-hydroperoxy-(6E,14Z)-eicosadienoate + monodehydroascorbate  (cytosol)

479. MAR01360
   9,11-cycloperoxy-5-hydroperoxy-(6E,14Z)-eicosadienoate + 2 ascorbate => 5,9,11-trihydroxyprosta-(6E,14Z)-dien-1-oate + 2 dehydroascorbic acid + H2O  (cytosol)

480. glutathione:dehydroascorbate oxidoreductase (MAR08620)
   dehydroascorbic acid + 2 GSH => ascorbate + GSSG  (cytosol)

481. MAR01362
   11-peroxy-(5Z,8Z,12E,14Z)-eicosatetraenoate + ascorbate + O2 => 9,11-cycloperoxy-15-hydroperoxy-(5Z,13E)-eicosadienoate + monodehydroascorbate  (cytosol)

482. (reversible) (MAR01363_REV)
   9,11-cycloperoxy-15-hydroperoxy-(5Z,13E)-eicosadienoate + 4 H+ => 9,11,15-trihydroxyprosta-(5Z,13E)-dien-1-oate + H2O  (cytosol)

483. MAR01363
   9,11,15-trihydroxyprosta-(5Z,13E)-dien-1-oate + H2O => 9,11-cycloperoxy-15-hydroperoxy-(5Z,13E)-eicosadienoate + 4 H+  (cytosol)

484. MAR02446
   12,13-epoxy-9-hydroperoxy-(10E)-octadecenoate + monodehydroascorbate => 12,13-epoxylinoleic acid-radical + ascorbate + O2  (cytosol)

485. MAR02445
   12,13-epoxylinoleic acid-radical => 13-oxy-radical-octadecadienoate  (cytosol)

486. (reversible) (MAR02443_REV)
   13-oxy-radical-octadecadienoate + ferrocytochrome C + H2O => 13(S)-HPODE + ferricytochrome C + H+  (cytosol)

487. MAR02441, EC 1.11.1.9
   13(S)-HPODE + H+ + NADPH => 13(S)-HODE + H2O + NADP+  (cytosol)
   Genes: GPX7 or PRDX6 or GPX8 or GPX4 or GPX2 or GPX6 or GPX3 or GPX5 or GPX1

488. MAR02442
   13(S)-HPODE + H2O => 4-hydroperoxy-2-nonenal + nonanoic acid  (cytosol)

489. (reversible) (MAR02442_REV)
   4-hydroperoxy-2-nonenal + nonanoic acid => 13(S)-HPODE + H2O  (cytosol)

490. MAR02443
   13(S)-HPODE + ferricytochrome C + H+ => 13-oxy-radical-octadecadienoate + ferrocytochrome C + H2O  (cytosol)

491. (reversible) (MAR02444_REV)
   13-oxy-radical-octadecadienoate => 13-oxo-(9Z,11E)-tridecadienoate + pentyl radical  (cytosol)

492. MAR02444
   13-oxo-(9Z,11E)-tridecadienoate + pentyl radical => 13-oxy-radical-octadecadienoate  (cytosol)

493. (reversible) (MAR02445_REV)
   13-oxy-radical-octadecadienoate => 12,13-epoxylinoleic acid-radical  (cytosol)

494. (reversible) (MAR02446_REV)
   12,13-epoxylinoleic acid-radical + ascorbate + O2 => 12,13-epoxy-9-hydroperoxy-(10E)-octadecenoate + monodehydroascorbate  (cytosol)

495. (reversible) (MAR02447_REV)
   12,13-epoxy-9-hydroperoxy-(10E)-octadecenoate + ferrocytochrome C + H+ => 12,13-epoxy-9-alkoxy-(10E)-octadecenoate + ferricytochrome C + H2O  (cytosol)

496. MAR02447
   12,13-epoxy-9-alkoxy-(10E)-octadecenoate + ferricytochrome C + H2O => 12,13-epoxy-9-hydroperoxy-(10E)-octadecenoate + ferrocytochrome C + H+  (cytosol)

497. NADPH:ferricytochrome oxidoreductase (MAR09501), EC 1.6.2.4
   2 ferrocytochrome C + H+ + NADP+ => 2 ferricytochrome C + NADPH  (cytosol)
   Genes: POR

498. NADPH:ferricytochrome oxidoreductase (reversible) (MAR09501_REV), EC 1.6.2.4
   2 ferricytochrome C + NADPH => 2 ferrocytochrome C + H+ + NADP+  (cytosol)
   Genes: POR

499. MAR02448
   12,13-epoxy-9-alkoxy-(10E)-octadecenoate + H+ => octanoate radical + trans-4,5-epoxy-(2E)-decenal  (cytosol)

500. (reversible) (MAR02448_REV)
   octanoate radical + trans-4,5-epoxy-(2E)-decenal => 12,13-epoxy-9-alkoxy-(10E)-octadecenoate + H+  (cytosol)

501. MAR02449
   12,13-epoxy-9-alkoxy-(10E)-octadecenoate + H2O => 9,10-12,13-diepoxy-octadecanoate + hydroxide  (cytosol)

502. MAR02450
   9,10-12,13-diepoxy-octadecanoate + O2 => 1-hydroperoxy-8-carboxyoctyl-3,4-epoxynon-(2E)-enyl-ether  (cytosol)

503. MAR02451
   1-hydroperoxy-8-carboxyoctyl-3,4-epoxynon-(2E)-enyl-ether => 4-oxo-2-nonenal + azelaic acid + 3 H+  (cytosol)

504. (reversible) (MAR02451_REV)
   4-oxo-2-nonenal + azelaic acid + 3 H+ => 1-hydroperoxy-8-carboxyoctyl-3,4-epoxynon-(2E)-enyl-ether  (cytosol)

505. MAR02452
   1-hydroperoxy-8-carboxyoctyl-3,4-epoxynon-(2E)-enyl-ether => 3,4-epoxynonanal + azelaic acid + H+  (cytosol)

506. (reversible) (MAR02452_REV)
   3,4-epoxynonanal + azelaic acid + H+ => 1-hydroperoxy-8-carboxyoctyl-3,4-epoxynon-(2E)-enyl-ether  (cytosol)

507. MAR02454
   3,4-epoxynonanal => 4-hydroxy-2-nonenal  (cytosol)

508. MAR00037
   16alpha-hydroxyestrone [cytosol] + 16alpha-hydroxyestrone [endoplasmic reticulum] + 19-hydroxytestosterone [endoplasmic reticulum] + 21-hydroxyallopregnanolone [cytosol] + 27alpha-hydroxy-7-dehydrocholesterol [cytosol] + 2-hydroxy-17beta-estradiol-1-S-glutathione [cytosol] + 2-hydroxy-17beta-estradiol-1-S-glutathione [mitochondria] + 2-hydroxy-17beta-estradiol-1-S-glutathione [endoplasmic reticulum] + 2-hydroxy-17beta-estradiol-1-S-glutathione [peroxisome] + 2-hydroxy-17beta-estradiol-4-S-glutathione [cytosol] + 2-hydroxy-17beta-estradiol-4-S-glutathione [mitochondria] + 2-hydroxy-17beta-estradiol-4-S-glutathione [endoplasmic reticulum] + 2-hydroxy-17beta-estradiol-4-S-glutathione [peroxisome] + 2-hydroxy-3-methoxy-17beta-estradiol [cytosol] + 2-hydroxy-3-methoxyestrone [cytosol] + 2-hydroxyestradiol-17beta [lysosome] + 2-hydroxyestradiol-17beta [endoplasmic reticulum] + 2-hydroxyestrone-1-S-glutathione [cytosol] + 2-hydroxyestrone-1-S-glutathione [mitochondria] + 2-hydroxyestrone-1-S-glutathione [endoplasmic reticulum] + 2-hydroxyestrone-1-S-glutathione [peroxisome] + 2-hydroxyestrone-4-S-glutathione [cytosol] + 2-hydroxyestrone-4-S-glutathione [mitochondria] + 2-hydroxyestrone-4-S-glutathione [endoplasmic reticulum] + 2-hydroxyestrone-4-S-glutathione [peroxisome] + 2-methoxyestradiol-17beta [cytosol] + 2-methoxyestrone [cytosol] + 2-methoxyestrone [endoplasmic reticulum] + 3alpha,7alpha,12alpha,25-tetrahydroxy-5beta-cholestane-24-one [endoplasmic reticulum] + 3-monoiodo-L-thyronine [endoplasmic reticulum] + 3-O-methyldopa [cytosol] + 4-(2-amino-3-hydroxyphenyl)-4-oxobutanoic acid-O-glucoside [cytosol] + 4-(methylnitrosamino)-1-(1-oxido-3-pyridinyl)-1-butanone [cytosol] + 4,6,7-trihydroxy-1,2,3,4-tetrahydroisoquinoline [cytosol] + 4,6-dihydroxyquinoline [cytosol] + 4,8-dihydroxyquinoline [cytosol] + 4-hydroxy-17beta-estradiol-2-S-glutathione [cytosol] + 4-hydroxy-17beta-estradiol-2-S-glutathione [mitochondria] + 4-hydroxy-17beta-estradiol-2-S-glutathione [endoplasmic reticulum] + 4-hydroxy-17beta-estradiol-2-S-glutathione [peroxisome] + 4-hydroxy-2-nonenal [cytosol] + 4-hydroxyestrone-2-S-glutathione [cytosol] + 4-hydroxyestrone-2-S-glutathione [mitochondria] + 4-hydroxyestrone-2-S-glutathione [endoplasmic reticulum] + 4-hydroxyestrone-2-S-glutathione [peroxisome] + 4-methoxy-17beta-estradiol [cytosol] + 4-methoxyestrone [cytosol] + allopregnanolone [cytosol] + estrone-2,3-semiquinone [endoplasmic reticulum] + estrone-3,4-semiquinone [endoplasmic reticulum] + methaneselenol [cytosol] => steroids [extracellular]

509. (reversible) (MAR02454_REV)
   4-hydroxy-2-nonenal => 3,4-epoxynonanal  (cytosol)

510. MAR20041
   4-hydroxy-2-nonenal + H2O + NADP+ => 2 H+ + NADPH + (E)-4-hydroxynon-2-enoate  (cytosol)
   Genes: ALDH3B1

511. (reversible) (MAR02453_REV)
   4-oxo-2-nonenal + H2O => 4-hydroperoxy-2-nonenal  (cytosol)

512. MAR02453
   4-hydroperoxy-2-nonenal => 4-oxo-2-nonenal + H2O  (cytosol)

513. MAR03830, EC 4.2.1.17
   9,10-12,13-diepoxy-octadecanoate => 12,13-epoxy-9-alkoxy-(10E)-octadecenoate + H+  (cytosol)

514. melatonin,NADPH---hemoprotein reductase:oxygen oxidoreductase (reversible) (MAR04548_REV), EC 1.14.14.1
   hydroxide + melatonin => 6-hydroxymelatonin + H+  (cytosol)
   Genes: CYP1B1 or CYP1A1 or CYP1A2

515. (reversible) (MAR03119_REV), EC 3.4.21.59
   6-hydroxymelatonin + 2 H+ => H2O + melatonin  (cytosol)

516. MAR03119, EC 3.4.21.59
   H2O + melatonin => 6-hydroxymelatonin + 2 H+  (cytosol)

517. melatonin,NADPH---hemoprotein reductase:oxygen oxidoreductase (MAR04548), EC 1.14.14.1
   6-hydroxymelatonin + H+ => hydroxide + melatonin  (cytosol)
   Genes: CYP1B1 or CYP1A1 or CYP1A2